# Cardiolipin Biosynthesis CL(14:0/16:1(9Z)/20:1(11Z)/20:1(13Z)) (SMP0008363, PW009221)

Organism: Saccharomyces cerevisiae
Category: Metabolic

## Steps
1. Hydrogen Ion + Glycerone phosphate + NADPH => NADP + Glycerol 3-phosphate
2. (2E)-Hexadecenoyl-CoA + Glycerol 3-phosphate => Coenzyme A + 1-palmitoylglycerol 3-phosphate; catalysed by Glycerol-3-phosphate O-acyltransferase (GPT2, SCT1)
3. Palmityl-CoA + 1-palmitoylglycerol 3-phosphate => Coenzyme A + PA(14:0/16:1(9Z)); catalysed by oleoyl-CoA: lysophosphatidate acyltransferase (LOA1, ALE1, TGL4, SLC1, TGL5)
4. Transport: PA(14:0/16:1(9Z)) [Mitochondrial Outer Membrane] => PA(14:0/16:1(9Z)) [Inner Membrane]; transporter: Ups1/Mdm35p heterodimer (UPS1, MDM35)
5. Transport: PA(14:0/16:1(9Z)) [Endoplasmic Reticulum] => PA(14:0/16:1(9Z)) [Mitochondrial Outer Membrane]; transporter: ERMES COMPLEX (MMM1, MDM12, MDM10, MDM34)
6. Cytidine triphosphate + Hydrogen Ion + PA(14:0/16:1(9Z)) => CDP-DG(14:0/16:1(9Z)) + Pyrophosphate; catalysed by Phosphatidate cytidylyltransferase (CDS1, TAM41); EC 2.7.7.41
7. CDP-DG(14:0/16:1(9Z)) + Glycerol 3-phosphate => Cytidine monophosphate + PGP(14:0/16:1(9Z)) + Hydrogen Ion; catalysed by CDP-diacylglycerol--glycerol-3-phosphate 3-phosphatidyltransferase (PGS1); EC 2.7.8.5
8. Water + PGP(14:0/16:1(9Z)) => PG(14:0/16:1(9Z)) + Phosphate; catalysed by Phosphatidylglycerophosphatase GEP4, mitochondrial (GEP4); EC 3.1.3.27
9. PG(14:0/16:1(9Z)) + CDP-DG(20:1(11Z)/20:1(13Z)) => Cytidine monophosphate + Hydrogen Ion + CL(14:0/16:1(9Z)/20:1(11Z)/20:1(13Z)); catalysed by Cardiolipin synthase (CMP-forming) (CRD1); EC 2.7.8.41
10. CL(14:0/16:1(9Z)/20:1(11Z)/20:1(13Z)) => CL(14:0/16:1(9Z)/20:1(11Z)/20:1(13Z)) (the change is not specified)
11. CL(14:0/16:1(9Z)/20:1(11Z)/20:1(13Z)) => 1-MLCL(0:0/16:0/16:0/16:0); catalysed by lipase Cldp1 (CENPK1137D_3078)
12. 1-MLCL(0:0/16:0/16:0/16:0) => 2-MLCL(16:0/16:0/16:0/0:0)
13. 2-MLCL(16:0/16:0/16:0/0:0) => 2-MLCL(16:0/16:0/16:0/0:0) (the change is not specified)
14. 2-MLCL(16:0/16:0/16:0/0:0) => CL(14:0/16:1(9Z)/20:1(11Z)/20:1(13Z)); catalysed by transacylase Taz1p (CENPK1137D_1833)

## Proteins
Glycerol-3-phosphate O-acyltransferase 2 (GPT2, P36148); Glycerol-3-phosphate O-acyltransferase 1 (SCT1, P32784); acyl-CoA:lyso-phospholipid acyltransferase (ALE1, Q08548); Probable 1-acyl-sn-glycerol-3-phosphate acyltransferase (SLC1, P33333); Lipase 4 (TGL4, P36165); Lysophosphatidic acid:oleoyl-CoA acyltransferase 1 (LOA1, Q06508); Lipase 5 (TGL5, Q12043); CDP-diacylglycerol--glycerol-3-phosphate 3-phosphatidyltransferase (PGS1, P25578); Phosphatidate cytidylyltransferase, mitochondrial (TAM41, P53230); Phosphatidylglycerophosphatase GEP4, mitochondrial (GEP4, P38812); Protein UPS1, mitochondrial (UPS1, Q05776); Mitochondrial distribution and morphology protein 34 (MDM34, P53083); Phosphatidate cytidylyltransferase (CDS1, P38221); Mitochondrial distribution and morphology protein 35 (MDM35, O60200); Maintenance of mitochondrial morphology protein 1 (MMM1, P41800); Mitochondrial distribution and morphology protein 10 (MDM10, P18409); Mitochondrial distribution and morphology protein 12 (MDM12, Q92328); Cardiolipin synthase (CMP-forming) (CRD1, Q07560); lipase Cldp1 (CENPK1137D_3078, N1P9W4); transacylase Taz1p (CENPK1137D_1833, N1NWI7)

## Metabolites
(2E)-Hexadecenoyl-CoA; 1-MLCL(0:0/16:0/16:0/16:0); 1-palmitoylglycerol 3-phosphate; 2-MLCL(16:0/16:0/16:0/0:0); CDP-DG(14:0/16:1(9Z)); CDP-DG(20:1(11Z)/20:1(13Z)); CL(14:0/16:1(9Z)/20:1(11Z)/20:1(13Z)); Coenzyme A; Cytidine monophosphate; Cytidine triphosphate; Glycerol 3-phosphate; Glycerone phosphate; Hydrogen Ion; NADP; NADPH; PA(14:0/16:1(9Z)); PG(14:0/16:1(9Z)); PGP(14:0/16:1(9Z)); Palmityl-CoA; Phosphate; Pyrophosphate; Water

## Summary
The biosynthesis of cardiolipin (CL) begins in the endoplasmic reticulum. Glycerone phosphate interacts with an NADPH resulting in the release of NADP and glycerol 3-phosphate. Glycerol 3-phosphate reacts with glycerol-3-phosphate O-acyltransferase resulting in the release of 1-acyl-sn-glycerol 3-phosphate (lysophosphatidic acid or LysoPA). The resulting compound reacts with an acyl-CoA via lysophosphatidate acyltransferase, resulting in the release of a phosphatidic acid (PA or 1,2-diacyl-sn-glycerol 3-phosphate). Phosphatidic acid is transported to the mitochondrial outer membrane. Once in, it gets transported into the mitochondrial inner membrane. The phosphatidic acid reacts with cytidine triphosphate through a phosphatidate cytidyltransferase resulting in the release of a CDP-diacylglycerol (CDP-DG). The resulting compound reacts with a glycerol 3-phosphate through a CDP-diacylglycerol-glycerol-3-phosphate 3-phosphatidyltransferase resulting in the release of cytidine monophosphate and phosphatidylglycerophosphate (PGP). PGP reacts with phosphatidylglycerophosphatase GEP4 resulting in the release of phosphatidylglycerol (PG). PG reacts with a CDP-DG through a cardiolipin synthase resulting in the release of CL and cytidine monophosphate. Cardiolipin remodelling begins with the removal of an acyl chain to form 1-monolysocardiolipin (1-MLCL) via the lipase Cld1p. This is followed by the enzyme Taz1p transferring an acyl chain from a phospholipid (e.g. phosphatidylcholine) to reform cardiolipin.